Ectocarpus_Saccharina_orthofinder (natJimenez/eukaryo_methods): stachyose biosynthesis
Organism: an organism or community that the file does not name
3 reactions and 4 genes.

- UDP-α-D-galactose + myo-inositol -> H+ + galactinol + UDP in the cytosol. UDPgalactose:myo-inositol 1-alpha-D-galactosyltransferase, encoded by CBJ26265.1.
- galactinol + raffinose <-> myo-inositol + stachyose in the cytosol. 1-alpha-D-Galactosyl-myo-inositol:raffinose galactosyltransferase, encoded by (CBN77415.1) or (CBJ25821.1).
- galactinol + sucrose -> myo-inositol + raffinose in the cytosol. raffinose synthase, encoded by (CBJ25822.1) or (CBJ25821.1) or (CBN77415.1).